Biosynthesis of secondary metabolites - Paracoccus sp. AK26 (part 3 of 3)
KEGG pathway paak01110
Organism: Paracoccus sp. AK26 (Prokaryotes > Bacteria > Alphaproteobacteria > Paracoccus)
Genes are placed on KEGG's reference pathway by orthology. The organism may not use every step.

Further reactions:
sn-Glycerol 3-phosphate <=> 1-Acyl-sn-glycerol 3-phosphate. Acyl phosphate + sn-Glycerol 3-phosphate <=> 1-Acyl-sn-glycerol 3-phosphate + Orthophosphate (R12241, EC 2.3.1.275). Catalysed by acyl phosphate:glycerol-3-phosphate acyltransferase: plsY (FIU66_11490).
D-Ribulose 5-phosphate <=> D-Xylulose 5-phosphate (R01529, EC 5.1.3.1). Catalysed by ribulose-phosphate 3-epimerase: FIU66_13380.
2-Polyprenyl-6-methoxyphenol <=> 2-Polyprenyl-6-methoxy-1,4-benzoquinone. 2-Polyprenyl-6-methoxyphenol + Oxygen <=> 2-Polyprenyl-6-methoxy-1,4-benzoquinone + H2O (R08773, EC 1.14.13.-). Catalysed by 2-octaprenyl-6-methoxyphenol hydroxylase: FIU66_02235, FIU66_13625.
2-Polyprenyl-6-methoxy-1,4-benzoquinone <=> 2-Polyprenyl-3-methyl-6-methoxy-1,4-benzoquinone. 2-Polyprenyl-6-methoxy-1,4-benzoquinone + S-Adenosyl-L-methionine <=> 2-Polyprenyl-3-methyl-6-methoxy-1,4-benzoquinone + S-Adenosyl-L-homocysteine (R08774). Catalysed by demethylmenaquinone methyltransferase / 2-methoxy-6-polyprenyl-1,4-benzoquinol methylase: ubiE.
D-Fructose 6-phosphate <=> D-Fructose 1,6-bisphosphate. ATP + D-Fructose 6-phosphate <=> ADP + D-Fructose 1,6-bisphosphate (R00756, EC 2.7.1.11). Catalysed by 6-phosphofructokinase 2: FIU66_02820.
D-Fructose 1,6-bisphosphate <=> Glycerone phosphate + D-Glyceraldehyde 3-phosphate (R01068, EC 4.1.2.13). Catalysed by fructose-bisphosphate aldolase, class II: FIU66_08985.
D-Glyceraldehyde 3-phosphate <=> Glycerone phosphate (R01015, EC 5.3.1.1). Catalysed by triosephosphate isomerase (TIM): FIU66_09855.
D-Glyceraldehyde 3-phosphate <=> 3-Phospho-D-glyceroyl phosphate. D-Glyceraldehyde 3-phosphate + Orthophosphate + NAD+ <=> 3-Phospho-D-glyceroyl phosphate + NADH + H+ (R01061, EC 1.2.1.12, 1.2.1.59). Catalysed by glyceraldehyde 3-phosphate dehydrogenase (phosphorylating): gap (FIU66_08510); glyceraldehyde-3-phosphate dehydrogenase (NAD(P)+) (phosphorylating): FIU66_15295.
D-Glyceraldehyde 3-phosphate <=> 3-Phospho-D-glyceroyl phosphate. D-Glyceraldehyde 3-phosphate + Orthophosphate + NADP+ <=> 3-Phospho-D-glyceroyl phosphate + NADPH + H+ (R01063, EC 1.2.1.59). Catalysed by glyceraldehyde-3-phosphate dehydrogenase (NAD(P)+) (phosphorylating): FIU66_15295.
D-Glyceraldehyde 3-phosphate + D-Fructose 6-phosphate <=> D-Erythrose 4-phosphate + D-Xylulose 5-phosphate. D-Fructose 6-phosphate + D-Glyceraldehyde 3-phosphate <=> D-Erythrose 4-phosphate + D-Xylulose 5-phosphate (R01067, EC 2.2.1.1). Catalysed by transketolase: tkt (FIU66_09010).
D-Glyceraldehyde 3-phosphate + Sedoheptulose 7-phosphate <=> D-Xylulose 5-phosphate + D-Ribose 5-phosphate. Sedoheptulose 7-phosphate + D-Glyceraldehyde 3-phosphate <=> D-Ribose 5-phosphate + D-Xylulose 5-phosphate (R01641, EC 2.2.1.1). Catalysed by transketolase: tkt.
D-Ribose 5-phosphate <=> 5-Phospho-alpha-D-ribose 1-diphosphate. ATP + D-Ribose 5-phosphate <=> AMP + 5-Phospho-alpha-D-ribose 1-diphosphate (R01049, EC 2.7.6.1). Catalysed by ribose-phosphate pyrophosphokinase: FIU66_08605, FIU66_15305.
D-Ribose 5-phosphate <=> D-Ribulose 5-phosphate (R01056, EC 5.3.1.6). Catalysed by ribose 5-phosphate isomerase A: rpiA (FIU66_09810).
D-Glyceraldehyde 3-phosphate + Sedoheptulose 7-phosphate <=> D-Erythrose 4-phosphate + D-Fructose 6-phosphate. Sedoheptulose 7-phosphate + D-Glyceraldehyde 3-phosphate <=> D-Erythrose 4-phosphate + D-Fructose 6-phosphate (R08575, EC 2.2.1.2). Catalysed by transaldolase: fsa (FIU66_01390).
D-Fructose 6-phosphate <=> D-Fructose 1,6-bisphosphate. D-Fructose 1,6-bisphosphate + H2O <=> D-Fructose 6-phosphate + Orthophosphate (R00762, EC 3.1.3.11). Catalysed by fructose-1,6-bisphosphatase I: FIU66_08990; fructose-1,6-bisphosphatase II / sedoheptulose-1,7-bisphosphatase: glpX (FIU66_12420).
2-Oxoadipate <=> Glutaryl-CoA. 2-Oxoadipate + CoA + NAD+ <=> Glutaryl-CoA + CO2 + NADH + H+ (R01933, EC 1.2.1.-). Catalysed by dihydrolipoyl dehydrogenase: lpdA, FIU66_07495; 2-oxoglutarate dehydrogenase E2 component (dihydrolipoamide succinyltransferase): odhB, FIU66_17415.
Glutaryl-CoA <=> Crotonoyl-CoA. Glutaryl-CoA + Electron-transferring flavoprotein <=> Crotonoyl-CoA + Reduced electron-transferring flavoprotein + CO2 (R02488, EC 1.3.8.6). Catalysed by glutaryl-CoA dehydrogenase: FIU66_13985.
N6-(L-1,3-Dicarboxypropyl)-L-lysine <=> L-Lysine. N6-(L-1,3-Dicarboxypropyl)-L-lysine + NAD+ + H2O <=> L-Lysine + 2-Oxoglutarate + NADH + H+ (R00715, EC 1.5.1.7). Catalysed by saccharopine dehydrogenase (NAD+, L-lysine forming): FIU66_12690.
Indole <=> L-Tryptophan. L-Serine + Indole <=> L-Tryptophan + H2O (R00674, EC 4.2.1.20). Catalysed by tryptophan synthase alpha chain: FIU66_08835; tryptophan synthase beta chain: trpB.
L-Arginine <=> Urea + L-Ornithine. L-Arginine + H2O <=> L-Ornithine + Urea (R00551, EC 3.5.3.1). Catalysed by arginase: rocF (FIU66_11250), rocF (FIU66_14425).
L-Arginine <=> Agmatine. L-Arginine <=> Agmatine + CO2 (R00566, EC 4.1.1.19). Catalysed by arginine decarboxylase: FIU66_15570, FIU66_16140, FIU66_17240.
Agmatine <=> Putrescine. Agmatine + H2O <=> Putrescine + Urea (R01157, EC 3.5.3.11). Catalysed by agmatinase: speB (FIU66_12930).
Propanoyl-CoA <=> (S)-Methylmalonyl-CoA. ATP + Propanoyl-CoA + HCO3- <=> ADP + Orthophosphate + (S)-Methylmalonyl-CoA (R01859, EC 6.4.1.3). Catalysed by propionyl-CoA carboxylase alpha subunit: FIU66_05950; propionyl-CoA carboxylase beta subunit: FIU66_05970; acetyl-CoA/propionyl-CoA/long-chain acyl-CoA carboxylase, biotin carboxylase, biotin carboxyl carrier protein: FIU66_00330.
Prephenate <=> 3-(4-Hydroxyphenyl)pyruvate. Prephenate + NAD+ <=> 3-(4-Hydroxyphenyl)pyruvate + CO2 + NADH + H+ (R01728, EC 1.3.1.12). Catalysed by cyclohexadieny/prephenate dehydrogenase: FIU66_08460.
Isocitrate <=> Oxalosuccinate. Isocitrate + NADP+ <=> Oxalosuccinate + NADPH + H+ (R01899, EC 1.1.1.42). Catalysed by isocitrate dehydrogenase: FIU66_02865.
Oxalosuccinate <=> 2-Oxoglutarate. Oxalosuccinate <=> 2-Oxoglutarate + CO2 (R00268, EC 1.1.1.42). Catalysed by isocitrate dehydrogenase: FIU66_02865.
(S)-Malate <=> Fumarate. (S)-Malate <=> Fumarate + H2O (R01082, EC 4.2.1.2). Catalysed by fumarate hydratase, class II: fumC (FIU66_06015).
alpha-D-Glucose 6-phosphate <=> beta-D-Glucose 6-phosphate (R02739, EC 5.3.1.9). Catalysed by glucose-6-phosphate isomerase: FIU66_07945.
beta-D-Glucose 6-phosphate <=> D-Glucono-1,5-lactone 6-phosphate. beta-D-Glucose 6-phosphate + NADP+ <=> D-Glucono-1,5-lactone 6-phosphate + NADPH + H+ (R02736, EC 1.1.1.363, 1.1.1.49). Catalysed by glucose-6-phosphate 1-dehydrogenase: zwf (FIU66_07955).
D-Glucono-1,5-lactone 6-phosphate <=> 6-Phospho-D-gluconate. D-Glucono-1,5-lactone 6-phosphate + H2O <=> 6-Phospho-D-gluconate (R02035, EC 3.1.1.31). Catalysed by 6-phosphogluconolactonase: pgl (FIU66_07950).
6-Phospho-D-gluconate <=> D-Ribulose 5-phosphate. 6-Phospho-D-gluconate + NADP+ <=> D-Ribulose 5-phosphate + CO2 + NADPH + H+ (R01528, EC 1.1.1.44). Catalysed by 6-phosphogluconate dehydrogenase: gndA (FIU66_08770).
6-Phospho-D-gluconate <=> D-Ribulose 5-phosphate. 6-Phospho-D-gluconate + NAD+ <=> D-Ribulose 5-phosphate + CO2 + NADH + H+ (R10221, EC 1.1.1.343). Catalysed by 6-phosphogluconate dehydrogenase: gndA.
beta-D-Glucose 6-phosphate <=> D-Glucono-1,5-lactone 6-phosphate. beta-D-Glucose 6-phosphate + NAD+ <=> D-Glucono-1,5-lactone 6-phosphate + NADH + H+ (R10907, EC 1.1.1.363). Catalysed by glucose-6-phosphate 1-dehydrogenase: zwf.
alpha-D-Glucose 6-phosphate <=> beta-D-Fructose 6-phosphate (R02740, EC 5.3.1.9). Catalysed by glucose-6-phosphate isomerase: FIU66_07945.
alpha-D-Glucose 6-phosphate <=> D-Fructose 6-phosphate (R13199, EC 5.3.1.9). Catalysed by glucose-6-phosphate isomerase: FIU66_07945.
D-Glucose 6-phosphate <=> D-Glucose. ATP + D-Glucose <=> ADP + D-Glucose 6-phosphate (R00299, EC 2.7.1.2). Catalysed by glucokinase: FIU66_00125.
D-Gluconic acid <=> 6-Phospho-D-gluconate. ATP + D-Gluconic acid <=> ADP + 6-Phospho-D-gluconate (R01737, EC 2.7.1.12). Catalysed by gluconokinase: FIU66_09320.
D-Glucose <=> D-Glucono-1,5-lactone. D-Glucose + Ubiquinone <=> D-Glucono-1,5-lactone + Ubiquinol (R06620, EC 1.1.5.2). Catalysed by quinoprotein glucose dehydrogenase: FIU66_13440, FIU66_15725.
D-Glucose 6-phosphate <=> D-Fructose 6-phosphate (R00771, EC 5.3.1.9). Catalysed by glucose-6-phosphate isomerase: FIU66_07945.
1D-myo-Inositol 3-phosphate <=> myo-Inositol. 1D-myo-Inositol 3-phosphate + H2O <=> myo-Inositol + Orthophosphate (R01187, EC 3.1.3.25). Catalysed by myo-inositol-1(or 4)-monophosphatase: FIU66_00070, FIU66_02180.
myo-Inositol <=> 2,4,6/3,5-Pentahydroxycyclohexanone. myo-Inositol + NAD+ <=> 2,4,6/3,5-Pentahydroxycyclohexanone + NADH + H+ (R01183, EC 1.1.1.18). Catalysed by myo-inositol 2-dehydrogenase / D-chiro-inositol 1-dehydrogenase: FIU66_01030.
Starch <=> D-Glucose 1-phosphate. Starch + Orthophosphate <=> Amylose + D-Glucose 1-phosphate (R02111, EC 2.4.1.1). Catalysed by glycogen phosphorylase: FIU66_13025; 4-alpha-glucanotransferase: malQ (FIU66_17760).
Starch <=> Maltose + Dextrin. Starch <=> Dextrin + Maltose (R02112, EC 3.2.1.1). Catalysed by maltose alpha-D-glucosyltransferase / alpha-amylase: FIU66_01085, treS (FIU66_14020).
Maltodextrin <=> Maltose. Maltodextrin + H2O <=> Maltose (R11262, EC 3.2.1.1). Catalysed by maltose alpha-D-glucosyltransferase / alpha-amylase: FIU66_01085, treS.
L-Homoserine <=> O-Succinyl-L-homoserine. Succinyl-CoA + L-Homoserine <=> CoA + O-Succinyl-L-homoserine (R01777, EC 2.3.1.46). Catalysed by homoserine O-succinyltransferase/O-acetyltransferase: FIU66_05700.
Succinate <=> Succinyl-CoA. ATP + Succinate + CoA <=> ADP + Orthophosphate + Succinyl-CoA (R00405, EC 6.2.1.5). Catalysed by succinyl-CoA synthetase alpha subunit: sucD (FIU66_10055); succinyl-CoA synthetase beta subunit: sucC (FIU66_10050).
Succinate <=> Fumarate. Quinone + Succinate <=> Hydroquinone + Fumarate (R02164, EC 1.3.5.1). Catalysed by succinate dehydrogenase flavoprotein subunit: FIU66_10000; succinate dehydrogenase iron-sulfur subunit: FIU66_09980; succinate dehydrogenase cytochrome b subunit: sdhC (FIU66_10010); succinate dehydrogenase membrane anchor subunit: FIU66_10005.
L-Threonine <=> Glycine. L-Threonine <=> Glycine + Acetaldehyde (R00751, EC 4.1.2.48). Catalysed by threonine aldolase: ltaE (FIU66_14745).
L-Threonine <=> 2-Oxobutanoate. L-Threonine <=> 2-Oxobutanoate + Ammonia (R00996, EC 4.3.1.19). Catalysed by threonine dehydratase: ilvA, FIU66_05600.
(3R,2'S)-Myxol 2'-alpha-L-fucoside <=> (3S,2'S)-4-Ketomyxol 2'-alpha-L-fucoside. (3R,2'S)-Myxol 2'-alpha-L-fucoside + 2 Reduced acceptor + 2 Oxygen <=> (3S,2'S)-4-Ketomyxol 2'-alpha-L-fucoside + 2 Acceptor + 3 H2O (R07557, EC 1.14.99.64). Catalysed by beta-carotene/zeaxanthin 4-ketolase: FIU66_14240.
Links Echinenone and 3'-Hydroxyechinenone. Echinenone + 2 Reduced ferredoxin + H+ + Oxygen <=> 3'-Hydroxyechinenone + 2 Oxidized ferredoxin + H2O (R07561, EC 1.14.15.24). Catalysed by beta-carotene 3-hydroxylase: FIU66_14245.
Links 3'-Hydroxyechinenone and Phoenicoxanthin. 3'-Hydroxyechinenone + 2 Reduced acceptor + 2 Oxygen <=> Phoenicoxanthin + 2 Acceptor + 3 H2O (R07566, EC 1.14.99.64). Catalysed by beta-carotene/zeaxanthin 4-ketolase: FIU66_14240.
Links 3'-Hydroxyechinenone and Adonixanthin. 3'-Hydroxyechinenone + 2 Reduced ferredoxin + H+ + Oxygen <=> Adonixanthin + 2 Oxidized ferredoxin + H2O (R07569, EC 1.14.15.24). Catalysed by beta-carotene 3-hydroxylase: FIU66_14245.
Adonixanthin <=> Astaxanthin. Adonixanthin + 2 Reduced acceptor + 2 Oxygen <=> Astaxanthin + 2 Acceptor + 3 H2O (R07573, EC 1.14.99.64). Catalysed by beta-carotene/zeaxanthin 4-ketolase: FIU66_14240.
Echinenone <=> 3-Hydroxyechinenone. Echinenone + 2 Reduced ferredoxin + H+ + Oxygen <=> 3-Hydroxyechinenone + 2 Oxidized ferredoxin + H2O (R07562, EC 1.14.15.24). Catalysed by beta-carotene 3-hydroxylase: FIU66_14245.
3-Hydroxyechinenone <=> Phoenicoxanthin. 3-Hydroxyechinenone + 2 Reduced acceptor + 2 Oxygen <=> Phoenicoxanthin + 2 Acceptor + 3 H2O (R07567, EC 1.14.99.63). Catalysed by beta-carotene/zeaxanthin 4-ketolase: FIU66_14240.
3-Hydroxyechinenone <=> Adonixanthin. 3-Hydroxyechinenone + 2 Reduced ferredoxin + H+ + Oxygen <=> Adonixanthin + 2 Oxidized ferredoxin + H2O (R07570, EC 1.14.15.24). Catalysed by beta-carotene 3-hydroxylase: FIU66_14245.
Zeaxanthin <=> Adonixanthin. Zeaxanthin + 2 Reduced acceptor + 2 Oxygen <=> Adonixanthin + 2 Acceptor + 3 H2O (R07571, EC 1.14.99.64). Catalysed by beta-carotene/zeaxanthin 4-ketolase: FIU66_14240.
Links beta-Cryptoxanthin and 3'-Hydroxyechinenone. beta-Cryptoxanthin + 2 Reduced acceptor + 2 Oxygen <=> 3'-Hydroxyechinenone + 2 Acceptor + 3 H2O (R07564, EC 1.14.99.63). Catalysed by beta-carotene/zeaxanthin 4-ketolase: FIU66_14240.
beta-Cryptoxanthin <=> 3-Hydroxyechinenone. beta-Cryptoxanthin + 2 Reduced acceptor + 2 Oxygen <=> 3-Hydroxyechinenone + 2 Acceptor + 3 H2O (R07565, EC 1.14.99.64). Catalysed by beta-carotene/zeaxanthin 4-ketolase: FIU66_14240.
Penicillin <=> 6-Aminopenicillanate. Penicillin + H2O <=> Carboxylate + 6-Aminopenicillanate (R02170, EC 3.5.1.11). Catalysed by penicillin G amidase: FIU66_07510.
Fe-coproporphyrin III <=> Coproporphyrin III. Fe-coproporphyrin III + 2 H+ <=> Coproporphyrin III + Fe2+ (R11329, EC 4.99.1.9). Catalysed by protoporphyrin/coproporphyrin ferrochelatase: FIU66_02660.
Aminofructose 6-phosphate <=> Iminoerythrose 4-phosphate. Aminofructose 6-phosphate + D-Ribose 5-phosphate <=> Iminoerythrose 4-phosphate + Sedoheptulose 7-phosphate (R06590, EC 2.2.1.1). Catalysed by transketolase: tkt.
AMP <=> ADP. ATP + AMP <=> 2 ADP (R00127, EC 2.7.4.3). Catalysed by adenylate kinase: FIU66_10850.
IMP <=> 1-(5'-Phosphoribosyl)-5-formamido-4-imidazolecarboxamide. IMP + H2O <=> 1-(5'-Phosphoribosyl)-5-formamido-4-imidazolecarboxamide (R01127, EC 3.5.4.10). Catalysed by phosphoribosylaminoimidazolecarboxamide formyltransferase / IMP cyclohydrolase: purH (FIU66_12645).
IMP <=> Xanthosine 5'-phosphate. IMP + NAD+ + H2O <=> Xanthosine 5'-phosphate + NADH + H+ (R01130, EC 1.1.1.205). Catalysed by IMP dehydrogenase: guaB (FIU66_05715).
Xanthosine 5'-phosphate <=> Xanthine. Xanthosine 5'-phosphate + Diphosphate <=> Xanthine + 5-Phospho-alpha-D-ribose 1-diphosphate (R02142, EC 2.4.2.22). Catalysed by xanthine phosphoribosyltransferase: FIU66_04615.
Xanthosine 5'-phosphate <=> Xanthosine. Xanthosine 5'-phosphate + H2O <=> Xanthosine + Orthophosphate (R02719, EC 3.1.3.5). Catalysed by 5'/3'-nucleotidase: surE (FIU66_06835); 5'-nucleotidase / UDP-sugar diphosphatase: FIU66_05465.
Xanthosine <=> Xanthine. Xanthosine + Orthophosphate <=> Xanthine + alpha-D-Ribose 1-phosphate (R02297, EC 2.4.2.1). Catalysed by purine-nucleoside phosphorylase: FIU66_11375.
L-Asparagine <=> L-Aspartate. L-Asparagine + H2O <=> L-Aspartate + Ammonia (R00485, EC 3.5.1.1). Catalysed by L-asparaginase: FIU66_15865, FIU66_16660.
Sulfate <=> Adenylyl sulfate. ATP + Sulfate <=> Diphosphate + Adenylyl sulfate (R00529, EC 2.7.7.4). Catalysed by bifunctional enzyme CysN/CysC: cysN (FIU66_00145); sulfate adenylyltransferase subunit 2: cysD (FIU66_00150).
Ethanol <=> Acetaldehyde. Ethanol + NADP+ <=> Acetaldehyde + NADPH + H+ (R00746, EC 1.1.1.2). Catalysed by alcohol dehydrogenase (NADP+): FIU66_01080.
Ethanol <=> Acetaldehyde. Ethanol + NAD+ <=> Acetaldehyde + NADH + H+ (R00754, EC 1.1.1.1). Catalysed by S-(hydroxymethyl)glutathione dehydrogenase / alcohol dehydrogenase: FIU66_13735.
5-Phosphoribosylamine <=> 5-Phospho-alpha-D-ribose 1-diphosphate. 5-Phosphoribosylamine + Diphosphate + L-Glutamate <=> L-Glutamine + 5-Phospho-alpha-D-ribose 1-diphosphate + H2O (R01072, EC 2.4.2.14). Catalysed by amidophosphoribosyltransferase: FIU66_09125.
L-Leucine <=> 4-Methyl-2-oxopentanoate. L-Leucine + 2-Oxoglutarate <=> 4-Methyl-2-oxopentanoate + L-Glutamate (R01090, EC 2.6.1.42). Catalysed by branched-chain amino acid aminotransferase: FIU66_11940.
alpha-D-Glucose <=> beta-D-Glucose (R01602, EC 5.1.3.3). Catalysed by aldose 1-epimerase: FIU66_12000.
beta-D-Glucose <=> beta-D-Glucose 6-phosphate. ATP + beta-D-Glucose <=> ADP + beta-D-Glucose 6-phosphate (R01600, EC 2.7.1.2). Catalysed by glucokinase: FIU66_00125.
Apo-[acyl-carrier protein] <=> Acyl-carrier protein. CoA + Apo-[acyl-carrier protein] <=> Adenosine 3',5'-bisphosphate + Acyl-carrier protein (R01625, EC 2.7.8.7). Catalysed by holo-[acyl-carrier protein] synthase: FIU66_02375.
alpha-D-Glucose <=> alpha-D-Glucose 6-phosphate. ATP + alpha-D-Glucose <=> ADP + alpha-D-Glucose 6-phosphate (R01786, EC 2.7.1.2). Catalysed by glucokinase: FIU66_00125.
(S)-3-Hydroxybutanoyl-CoA <=> Acetoacetyl-CoA. (S)-3-Hydroxybutanoyl-CoA + NAD+ <=> Acetoacetyl-CoA + NADH + H+ (R01975, EC 1.1.1.35). Catalysed by 3-hydroxyacyl-CoA dehydrogenase / enoyl-CoA hydratase / 3-hydroxybutyryl-CoA epimerase: FIU66_06480.
N-Acetylornithine <=> N-Acetyl-L-glutamate 5-semialdehyde. N-Acetylornithine + 2-Oxoglutarate <=> N-Acetyl-L-glutamate 5-semialdehyde + L-Glutamate (R02283, EC 2.6.1.11). Catalysed by acetylornithine/N-succinyldiaminopimelate aminotransferase: FIU66_11215.
(S)-3-Hydroxybutanoyl-CoA <=> Crotonoyl-CoA. (S)-3-Hydroxybutanoyl-CoA <=> Crotonoyl-CoA + H2O (R03026, EC 4.2.1.150, 4.2.1.17). Catalysed by short-chain-enoyl-CoA hydratase: FIU66_13550; 3-hydroxyacyl-CoA dehydrogenase / enoyl-CoA hydratase / 3-hydroxybutyryl-CoA epimerase: FIU66_06480.
5-Phosphoribosylamine <=> 5'-Phosphoribosylglycinamide. ATP + 5-Phosphoribosylamine + Glycine <=> ADP + Orthophosphate + 5'-Phosphoribosylglycinamide (R04144, EC 6.3.4.13). Catalysed by phosphoribosylamine---glycine ligase: purD (FIU66_08600).
5'-Phosphoribosylglycinamide <=> 5'-Phosphoribosyl-N-formylglycinamide. 10-Formyltetrahydrofolate + 5'-Phosphoribosylglycinamide <=> Tetrahydrofolate + 5'-Phosphoribosyl-N-formylglycinamide (R04325, EC 2.1.2.2). Catalysed by phosphoribosylglycinamide formyltransferase 1: FIU66_05550.
5'-Phosphoribosyl-N-formylglycinamide <=> 2-(Formamido)-N1-(5'-phosphoribosyl)acetamidine. ATP + 5'-Phosphoribosyl-N-formylglycinamide + L-Glutamine + H2O <=> ADP + Orthophosphate + 2-(Formamido)-N1-(5'-phosphoribosyl)acetamidine + L-Glutamate (R04463, EC 6.3.5.3). Catalysed by phosphoribosylformylglycinamidine synthase subunit PurS: purS (FIU66_06540); phosphoribosylformylglycinamidine synthase subunit PurQ / glutaminase: purQ; phosphoribosylformylglycinamidine synthase subunit PurL: purL (FIU66_09930).
2-(Formamido)-N1-(5'-phosphoribosyl)acetamidine <=> Aminoimidazole ribotide. ATP + 2-(Formamido)-N1-(5'-phosphoribosyl)acetamidine <=> ADP + Orthophosphate + Aminoimidazole ribotide (R04208, EC 6.3.3.1). Catalysed by phosphoribosylformylglycinamidine cyclo-ligase: FIU66_05545.
Aminoimidazole ribotide <=> 5-Carboxyamino-1-(5-phospho-D-ribosyl)imidazole. ATP + Aminoimidazole ribotide + HCO3- <=> ADP + Orthophosphate + 5-Carboxyamino-1-(5-phospho-D-ribosyl)imidazole (R07404, EC 6.3.4.18). Catalysed by 5-(carboxyamino)imidazole ribonucleotide synthase: FIU66_09135.
5-Carboxyamino-1-(5-phospho-D-ribosyl)imidazole <=> 1-(5-Phospho-D-ribosyl)-5-amino-4-imidazolecarboxylate (R07405, EC 5.4.99.18). Catalysed by 5-(carboxyamino)imidazole ribonucleotide mutase: purE (FIU66_09140).
1-(5-Phospho-D-ribosyl)-5-amino-4-imidazolecarboxylate <=> 1-(5'-Phosphoribosyl)-5-amino-4-(N-succinocarboxamide)-imidazole. ATP + 1-(5-Phospho-D-ribosyl)-5-amino-4-imidazolecarboxylate + L-Aspartate <=> ADP + Orthophosphate + 1-(5'-Phosphoribosyl)-5-amino-4-(N-succinocarboxamide)-imidazole (R04591, EC 6.3.2.6). Catalysed by phosphoribosylaminoimidazole-succinocarboxamide synthase: FIU66_06535.
1-(5'-Phosphoribosyl)-5-amino-4-(N-succinocarboxamide)-imidazole <=> 1-(5'-Phosphoribosyl)-5-amino-4-imidazolecarboxamide. 1-(5'-Phosphoribosyl)-5-amino-4-(N-succinocarboxamide)-imidazole <=> Fumarate + 1-(5'-Phosphoribosyl)-5-amino-4-imidazolecarboxamide (R04559, EC 4.3.2.2). Catalysed by adenylosuccinate lyase: FIU66_08500.
1-(5'-Phosphoribosyl)-5-amino-4-imidazolecarboxamide <=> 1-(5'-Phosphoribosyl)-5-formamido-4-imidazolecarboxamide. 10-Formyltetrahydrofolate + 1-(5'-Phosphoribosyl)-5-amino-4-imidazolecarboxamide <=> Tetrahydrofolate + 1-(5'-Phosphoribosyl)-5-formamido-4-imidazolecarboxamide (R04560, EC 2.1.2.3). Catalysed by phosphoribosylaminoimidazolecarboxamide formyltransferase / IMP cyclohydrolase: purH.
(2S,3S)-3-Hydroxy-2-methylbutanoyl-CoA <=> 2-Methylacetoacetyl-CoA. (2S,3S)-3-Hydroxy-2-methylbutanoyl-CoA + NAD+ <=> 2-Methylacetoacetyl-CoA + NADH + H+ (R04203, EC 1.1.1.35). Catalysed by 3-hydroxyacyl-CoA dehydrogenase / enoyl-CoA hydratase / 3-hydroxybutyryl-CoA epimerase: FIU66_06480.
(2S,3S)-3-Hydroxy-2-methylbutanoyl-CoA <=> 2-Methylbut-2-enoyl-CoA. (2S,3S)-3-Hydroxy-2-methylbutanoyl-CoA <=> 2-Methylbut-2-enoyl-CoA + H2O (R04204, EC 4.2.1.17). Catalysed by 3-hydroxyacyl-CoA dehydrogenase / enoyl-CoA hydratase / 3-hydroxybutyryl-CoA epimerase: FIU66_06480.
2-Octaprenyl-6-methoxy-1,4-benzoquinone <=> 2-Octaprenyl-3-methyl-6-methoxy-1,4-benzoquinone. 2-Octaprenyl-6-methoxy-1,4-benzoquinone + S-Adenosyl-L-methionine <=> 2-Octaprenyl-3-methyl-6-methoxy-1,4-benzoquinone + S-Adenosyl-L-homocysteine (R04990). Catalysed by demethylmenaquinone methyltransferase / 2-methoxy-6-polyprenyl-1,4-benzoquinol methylase: ubiE.
Ethanol <=> Acetaldehyde. Ethanol + 2 Ferricytochrome c <=> 2 Ferrocytochrome c + Acetaldehyde + 2 H+ (R05198, EC 1.1.2.8). Catalysed by alcohol dehydrogenase (cytochrome c): FIU66_16645.
2-Octaprenyl-3-methyl-5-hydroxy-6-methoxy-1,4-benzoquinone <=> Ubiquinone-8. 2-Octaprenyl-3-methyl-5-hydroxy-6-methoxy-1,4-benzoquinone + S-Adenosyl-L-methionine <=> Ubiquinone-8 + S-Adenosyl-L-homocysteine (R05614, EC 2.1.1.64). Catalysed by 2-polyprenyl-6-hydroxyphenyl methylase / 3-demethylubiquinone-9 3-methyltransferase: ubiG.
dTDP-6-deoxy-beta-L-talose <=> dTDP-L-rhamnose (R10279, EC 5.1.3.25). Catalysed by dTDP-L-rhamnose 4-epimerase: FIU66_17800.
Very-long-chain acyl-CoA <=> Very-long-chain alpha-carboxyacyl-CoA. ATP + Very-long-chain acyl-CoA + HCO3- <=> ADP + Orthophosphate + Very-long-chain alpha-carboxyacyl-CoA (R13256, EC 6.4.1.-). Catalysed by acetyl-CoA/propionyl-CoA/long-chain acyl-CoA carboxylase, biotin carboxylase, biotin carboxyl carrier protein: FIU66_00330.
UDP-glucose <=> D-Glucose 1-phosphate. UTP + D-Glucose 1-phosphate <=> Diphosphate + UDP-glucose (R00289, EC 2.7.7.9). Catalysed by UTP--glucose-1-phosphate uridylyltransferase: FIU66_00590.
D-Fructose <=> D-Fructose 6-phosphate. ATP + D-Fructose <=> ADP + D-Fructose 6-phosphate (R00760, EC 2.7.1.4). Catalysed by fructokinase: FIU66_06210.
Sucrose <=> D-Fructose. Sucrose + H2O <=> D-Fructose + D-Glucose (R00801, EC 3.2.1.20). Catalysed by alpha-glucosidase: FIU66_13045, FIU66_13450.
UDP-glucose <=> alpha,alpha'-Trehalose 6-phosphate. UDP-glucose + alpha-D-Glucose 6-phosphate <=> UDP + alpha,alpha'-Trehalose 6-phosphate (R02737, EC 2.4.1.15). Catalysed by trehalose 6-phosphate synthase: FIU66_11890.
alpha,alpha'-Trehalose 6-phosphate <=> alpha,alpha-Trehalose. alpha,alpha'-Trehalose 6-phosphate + H2O <=> alpha,alpha-Trehalose + Orthophosphate (R02778, EC 3.1.3.12). Catalysed by trehalose 6-phosphate phosphatase: otsB (FIU66_11895).
Links UDP-glucose and UDP-6-sulfoquinovose. UDP-glucose + Sulfite <=> UDP-6-sulfoquinovose + H2O (R05775, EC 3.13.1.1). Catalysed by UDP-sulfoquinovose synthase: FIU66_09760.
(S)-3-Methyl-2-oxopentanoic acid + Enzyme N6-(lipoyl)lysine <=> [Dihydrolipoyllysine-residue (2-methylpropanoyl)transferase] S-(2-methylbutanoyl)dihydrolipoyllysine + CO2 (R04225, EC 1.2.4.4). Catalysed by 2-oxoisovalerate dehydrogenase E1 component: FIU66_17420.
Prephytoene diphosphate <=> all-trans-Phytoene + Diphosphate (R07270, EC 2.5.1.32). Catalysed by 15-cis-phytoene synthase: FIU66_04445.
Enzyme N6-(dihydrolipoyl)lysine + NAD+ <=> Enzyme N6-(lipoyl)lysine + NADH + H+ (R07618, EC 1.8.1.4). Catalysed by dihydrolipoyl dehydrogenase: lpdA, FIU66_07495.

Other genes on the map:
FIU66_10125: pyruvate, phosphate dikinase [K01006; EC 2.7.9.1]
plsX (FIU66_12330): phosphate acyltransferase PlsX [K03621; EC 2.3.1.274]

Modules complete in this genome:
Valine/isoleucine biosynthesis, pyruvate => valine / 2-oxobutanoate => isoleucine (M00019)
Cysteine biosynthesis, serine => cysteine (M00021)
Shikimate pathway, phosphoenolpyruvate + erythrose-4P => chorismate (M00022)
Tryptophan biosynthesis, chorismate => tryptophan (M00023)
C10-C20 isoprenoid biosynthesis, bacteria (M00364)
C5 isoprenoid biosynthesis, non-mevalonate pathway (M00096)
Lycopene biosynthesis, geranylgeranyl-PP => lycopene (M00097)
Trehalose biosynthesis, D-glucose-1P => trehalose (M00565)
Leucine biosynthesis, 2-oxoisovalerate => 2-oxoisocaproate (M00432)
dTDP-L-Rha biosynthesis, Glc-1P => dTDP-L-Rha (M00793)
Astaxanthin biosynthesis, beta-carotene => astaxanthin (M01044)

Related pathways:
Glycolysis / Gluconeogenesis; Citrate cycle (TCA cycle); Pentose phosphate pathway; Ascorbate and aldarate metabolism; Ubiquinone and other terpenoid-quinone biosynthesis; Arginine biosynthesis; Purine metabolism; Alanine, aspartate and glutamate metabolism; Glycine, serine and threonine metabolism; Monobactam biosynthesis; Cysteine and methionine metabolism; Valine, leucine and isoleucine degradation; Valine, leucine and isoleucine biosynthesis; Lysine biosynthesis; Carbapenem biosynthesis; Histidine metabolism; Tryptophan metabolism; Phenylalanine, tyrosine and tryptophan biosynthesis; Novobiocin biosynthesis; Cyanoamino acid metabolism; Starch and sucrose metabolism; Streptomycin biosynthesis; Polyketide sugar unit biosynthesis; Acarbose and validamycin biosynthesis; Glycerophospholipid metabolism; Glyoxylate and dicarboxylate metabolism; Butanoate metabolism; Riboflavin metabolism; Pantothenate and CoA biosynthesis; Porphyrin metabolism; Terpenoid backbone biosynthesis; Carotenoid biosynthesis; Biosynthesis of various plant secondary metabolites
